A KEGG organism pathway
Organism: Cedecea neteri ND14a (Prokaryotes > Bacteria > Enterobacteria > Cedecea) (part 5 of 10)
Derived from the reference map by orthology, which does not show that the pathway is active here.

Reaction sequence 64:
2) 3-Phosphonooxypyruvate <=> O-Phospho-L-serine. O-Phospho-L-serine + 2-Oxoglutarate <=> 3-Phosphonooxypyruvate + L-Glutamate (R04173, EC 2.6.1.52). Catalysed by phosphoserine aminotransferase: LH86_12150.
3) O-Phospho-L-serine <=> L-Serine. O-Phospho-L-serine + H2O <=> L-Serine + Orthophosphate (R00582, EC 3.1.3.3). Catalysed by phosphoserine phosphatase: serB (LH86_08595).

Reaction sequence 65:
1) Chorismate <=> Prephenate (R01715, EC 5.4.99.5). Catalysed by chorismate mutase / prephenate dehydratase: pheA (LH86_00350); chorismate mutase / prephenate dehydrogenase: tyrA (LH86_00360).
2) Prephenate <=> Phenylpyruvate. Prephenate <=> Phenylpyruvate + H2O + CO2 (R01373, EC 4.2.1.51). Catalysed by chorismate mutase / prephenate dehydratase: pheA.
3) Phenylpyruvate <=> L-Phenylalanine. L-Phenylalanine + 2-Oxoglutarate <=> Phenylpyruvate + L-Glutamate (R00694, EC 2.6.1.1, 2.6.1.57, 2.6.1.9). Catalysed by aspartate aminotransferase: LH86_12250; histidinol-phosphate aminotransferase: LH86_19150; aromatic-amino-acid transaminase: LH86_06680.

Reaction sequence 66:
1) Chorismate <=> Prephenate. Reaction R01715 (pheA, tyrA), as in step 1 of reaction sequence 65.
2) Prephenate <=> 3-(4-Hydroxyphenyl)pyruvate. Prephenate + NAD+ <=> 3-(4-Hydroxyphenyl)pyruvate + CO2 + NADH + H+ (R01728, EC 1.3.1.12). Catalysed by chorismate mutase / prephenate dehydrogenase: tyrA.
3) 3-(4-Hydroxyphenyl)pyruvate <=> L-Tyrosine. L-Tyrosine + 2-Oxoglutarate <=> 3-(4-Hydroxyphenyl)pyruvate + L-Glutamate (R00734, EC 2.6.1.1, 2.6.1.57, 2.6.1.9). Catalysed by aspartate aminotransferase: LH86_12250; histidinol-phosphate aminotransferase: LH86_19150; aromatic-amino-acid transaminase: LH86_06680.

Reaction sequence 67:
1) L-Glutamate <=> L-Glutamyl 5-phosphate. ATP + L-Glutamate <=> ADP + L-Glutamyl 5-phosphate (R00239, EC 2.7.2.11). Catalysed by glutamate 5-kinase: LH86_09685.
2) L-Glutamyl 5-phosphate <=> L-Glutamate 5-semialdehyde. L-Glutamate 5-semialdehyde + Orthophosphate + NADP+ <=> L-Glutamyl 5-phosphate + NADPH + H+ (R03313, EC 1.2.1.41). Catalysed by glutamate-5-semialdehyde dehydrogenase: LH86_09690.
3) L-Glutamate 5-semialdehyde <=> (S)-1-Pyrroline-5-carboxylate. L-Glutamate 5-semialdehyde <=> (S)-1-Pyrroline-5-carboxylate + H2O (R03314). Non-enzymatic.
4) (S)-1-Pyrroline-5-carboxylate <=> L-Proline. L-Proline + NADP+ <=> (S)-1-Pyrroline-5-carboxylate + NADPH + H+ (R01251, EC 1.5.1.2). Catalysed by pyrroline-5-carboxylate reductase: LH86_10060.

Reaction sequence 68:
1) Choline <=> Betaine aldehyde. Choline + Acceptor <=> Betaine aldehyde + Reduced acceptor (R01025, EC 1.1.99.1). Catalysed by choline dehydrogenase: LH86_15980.
2) Betaine aldehyde <=> Betaine. Betaine aldehyde + NAD+ + H2O <=> Betaine + NADH + 2 H+ (R02565, EC 1.2.1.8). Catalysed by betaine-aldehyde dehydrogenase: LH86_15975, LH86_20645. Alternatively: Betaine aldehyde + NADP+ + H2O <=> Betaine + NADPH + 2 H+ (R02566, EC 1.2.1.8). Catalysed by betaine-aldehyde dehydrogenase: LH86_15975, LH86_20645.

Reaction sequence 69:
1) Phosphatidate <=> CDP-diacylglycerol. CTP + Phosphatidate <=> Diphosphate + CDP-diacylglycerol (R01799, EC 2.7.7.41). Catalysed by phosphatidate cytidylyltransferase: cdsA (LH86_09355).
2) CDP-diacylglycerol <=> Phosphatidylserine. CDP-diacylglycerol + L-Serine <=> CMP + Phosphatidylserine (R01800, EC 2.7.8.8). Catalysed by CDP-diacylglycerol---serine O-phosphatidyltransferase: pssA (LH86_00290).
3) Phosphatidylserine <=> Phosphatidylethanolamine. Phosphatidylserine <=> Phosphatidylethanolamine + CO2 (R02055, EC 4.1.1.65). Catalysed by phosphatidylserine decarboxylase: psd (LH86_07485).

Reaction sequence 70:
1) Carbamoyl phosphate + L-Ornithine <=> L-Citrulline. Carbamoyl phosphate + L-Ornithine <=> Orthophosphate + L-Citrulline (R01398, EC 2.1.3.3). Catalysed by ornithine carbamoyltransferase: LH86_02565, LH86_02580.
2) L-Citrulline + L-Aspartate <=> N-(L-Arginino)succinate. ATP + L-Citrulline + L-Aspartate <=> AMP + Diphosphate + N-(L-Arginino)succinate (R01954, EC 6.3.4.5). Catalysed by argininosuccinate synthase: LH86_05780.
3) N-(L-Arginino)succinate <=> L-Arginine + Fumarate. N-(L-Arginino)succinate <=> Fumarate + L-Arginine (R01086, EC 4.3.2.1). Catalysed by argininosuccinate lyase: LH86_05785.

Reaction sequence 71:
1) L-Serine <=> O-Acetyl-L-serine. L-Serine + Acetyl-CoA <=> O-Acetyl-L-serine + CoA (R00586, EC 2.3.1.30). Catalysed by serine O-acetyltransferase: cysE (LH86_05605).
2) O-Acetyl-L-serine + Hydrogen sulfide <=> L-Cysteine. O-Acetyl-L-serine + Hydrogen sulfide <=> L-Cysteine + Acetate (R00897, EC 2.5.1.47). Catalysed by cysteine synthase: LH86_10385, LH86_20825.

Reaction sequence 72:
1) L-Glutamate <=> gamma-L-Glutamyl-L-cysteine. ATP + L-Glutamate + L-Cysteine <=> ADP + Orthophosphate + gamma-L-Glutamyl-L-cysteine (R00894, EC 6.3.2.2). Catalysed by glutamate---cysteine ligase: LH86_00780.
2) gamma-L-Glutamyl-L-cysteine <=> Glutathione. ATP + gamma-L-Glutamyl-L-cysteine + Glycine <=> ADP + Orthophosphate + Glutathione (R00497, EC 6.3.2.3). Catalysed by glutathione synthase: LH86_01885.

Reaction sequence 73:
1) Acetyl-CoA <=> Acetyl phosphate. Acetyl-CoA + Orthophosphate <=> CoA + Acetyl phosphate (R00230, EC 2.3.1.8). Catalysed by phosphate acetyltransferase: LH86_20245.
2) Acetyl phosphate <=> Acetate. ATP + Acetate <=> ADP + Acetyl phosphate (R00315, EC 2.7.2.1). Catalysed by acetate kinase: LH86_20240.

Reaction sequence 74:
1) Starch <=> D-Glucose 1-phosphate. Starch + Orthophosphate <=> Amylose + D-Glucose 1-phosphate (R02111, EC 2.4.1.1). Catalysed by glycogen phosphorylase: LH86_03830, LH86_03860; 4-alpha-glucanotransferase: malQ (LH86_03825); glycogen debranching enzyme: LH86_03875.
2) D-Glucose 1-phosphate <=> D-Glucose 6-phosphate (R08639, EC 5.4.2.2). Catalysed by phosphoglucomutase: LH86_11025.

Reaction sequence 75:
1) L-Proline <=> (S)-1-Pyrroline-5-carboxylate. L-Proline + Quinone <=> (S)-1-Pyrroline-5-carboxylate + Hydroquinone (R01253, EC 1.5.5.2). Catalysed by RHH-type transcriptional regulator, proline utilization regulon repressor / proline dehydrogenase / delta 1-pyrroline-5-carboxylate dehydrogenase: putA (LH86_12595).
2) (S)-1-Pyrroline-5-carboxylate <=> L-Glutamate 5-semialdehyde. L-Glutamate 5-semialdehyde <=> (S)-1-Pyrroline-5-carboxylate + H2O (R03314). Non-enzymatic.
3) L-Glutamate 5-semialdehyde <=> L-Glutamate. L-Glutamate 5-semialdehyde + NADP+ + H2O <=> L-Glutamate + NADPH + H+ (R13148, EC 1.2.1.88). Catalysed by RHH-type transcriptional regulator, proline utilization regulon repressor / proline dehydrogenase / delta 1-pyrroline-5-carboxylate dehydrogenase: putA.

Reaction sequence 76:
1) UDP-N-acetyl-alpha-D-glucosamine <=> UDP-N-acetyl-D-mannosamine (R00420, EC 5.1.3.14). Catalysed by UDP-N-acetylglucosamine 2-epimerase (non-hydrolysing): LH86_05955.
2) UDP-N-acetyl-D-mannosamine <=> UDP-N-acetyl-D-mannosaminouronate. UDP-N-acetyl-D-mannosamine + 2 NAD+ + H2O <=> UDP-N-acetyl-D-mannosaminouronate + 2 NADH + 2 H+ (R03317, EC 1.1.1.336). Catalysed by UDP-N-acetyl-D-mannosaminuronic acid dehydrogenase: wecC (LH86_05960).

Reaction sequence 77 (genes listed for only part of it):
1) CO2 + D-Ribulose 1,5-bisphosphate <=> 3-Phospho-D-glycerate. Reaction R00024. No gene is listed for this step.
2) 3-Phospho-D-glycerate <=> 3-Phospho-D-glyceroyl phosphate. Reaction R01512 (LH86_01795), as in step 7 of reaction sequence 11.
3) 3-Phospho-D-glyceroyl phosphate <=> D-Glyceraldehyde 3-phosphate. Reaction R01061 (LH86_13580, LH86_17565), as in step 6 of reaction sequence 11.
4) D-Glyceraldehyde 3-phosphate <=> Glycerone phosphate. Reaction R01015 (LH86_05655), as in step 5 of reaction sequence 11.
5) D-Glyceraldehyde 3-phosphate + Glycerone phosphate <=> D-Fructose 1,6-bisphosphate. Reaction R01068 (LH86_01790, LH86_19450), as in step 4 of reaction sequence 11.
6) D-Fructose 1,6-bisphosphate <=> D-Fructose 6-phosphate. Reaction R00762 (LH86_05675, LH86_07760), as in step 8 of reaction sequence 21.
7) D-Fructose 6-phosphate + D-Glyceraldehyde 3-phosphate <=> D-Erythrose 4-phosphate + D-Xylulose 5-phosphate. Reaction R01067 (LH86_01805, LH86_20250, LH86_20255, LH86_20920), as in step 8 of reaction sequence 6.
8) D-Erythrose 4-phosphate + Glycerone phosphate <=> Sedoheptulose 1,7-bisphosphate. Sedoheptulose 1,7-bisphosphate <=> Glycerone phosphate + D-Erythrose 4-phosphate (R01829, EC 4.1.2.13). Catalysed by fructose-bisphosphate aldolase, class II: LH86_01790; fructose-bisphosphate aldolase, class I: LH86_19450.
9) From the product of step 7: D-Erythrose 4-phosphate + D-Fructose 6-phosphate <=> Sedoheptulose 7-phosphate + D-Glyceraldehyde 3-phosphate. Reaction R08575 (LH86_08715, LH86_20915), as in step 7 of reaction sequence 6.
10) From the product of step 8: Sedoheptulose 1,7-bisphosphate <=> Sedoheptulose 7-phosphate. Reaction R01845. No gene is listed for this step.
11) Sedoheptulose 7-phosphate + D-Glyceraldehyde 3-phosphate <=> D-Ribose 5-phosphate + D-Xylulose 5-phosphate. Reaction R01641 (LH86_01805, LH86_20250, LH86_20255, LH86_20920), as in step 6 of reaction sequence 6.
12) D-Ribose 5-phosphate <=> D-Ribulose 5-phosphate. Reaction R01056 (LH86_01740, LH86_06920), as in step 5 of reaction sequence 6.
13) From the product of step 11: D-Xylulose 5-phosphate <=> D-Ribulose 5-phosphate. Reaction R01529 (LH86_03680), as in step 4 of reaction sequence 6.
14) D-Ribulose 5-phosphate <=> D-Ribulose 1,5-bisphosphate. ATP + D-Ribulose 5-phosphate <=> ADP + D-Ribulose 1,5-bisphosphate (R01523, EC 2.7.1.19). Catalysed by phosphoribulokinase: LH86_03555.

Reaction sequence 78 (genes listed for only part of it):
1) Acetyl-CoA <=> Pyruvate. Reaction R01196 (LH86_15360), as in the alternative to steps 1-3 of reaction sequence 57. Alternatively: Reaction R10866 (LH86_15360), as in the alternative to steps 1-3 of reaction sequence 57.
2) Pyruvate <=> Phosphoenolpyruvate. ATP + Pyruvate + H2O <=> AMP + Phosphoenolpyruvate + Orthophosphate (R00199, EC 2.7.9.2). Catalysed by pyruvate, water dikinase: LH86_13920.
3) Phosphoenolpyruvate <=> Oxaloacetate. Orthophosphate + Oxaloacetate <=> H2O + Phosphoenolpyruvate + CO2 (R00345, EC 4.1.1.31). Catalysed by phosphoenolpyruvate carboxylase: LH86_05760.
4) Oxaloacetate <=> (S)-Malate. Reaction R00342 (LH86_03030), as in step 10 of reaction sequence 4.
5) (S)-Malate <=> Fumarate. Reaction R01082 (LH86_13410, LH86_09885, LH86_14365, fumC), as in step 9 of reaction sequence 4.
6) Fumarate <=> Succinate. Reaction R02164 (sdhA, sdhB, sdhC, sdhD, LH86_07245, LH86_07240, LH86_07235, LH86_07230), as in step 8 of reaction sequence 4.
7) Succinate <=> Succinyl-CoA. Reaction R00405 (LH86_11135, sucC), as in step 7 of reaction sequence 4.
8) Succinyl-CoA <=> 2-Oxoglutarate. Reaction R01197. No gene is listed for this step.
9) 2-Oxoglutarate <=> Isocitrate. Reaction R00267 (LH86_13335), as in step 3 of reaction sequence 4.
10) Isocitrate <=> cis-Aconitate. Reaction R01900 (LH86_16940, LH86_09135), as in step 2 of reaction sequence 4.
11) cis-Aconitate <=> Citrate. Reaction R01325 (LH86_16940, LH86_09135), as in step 2 of reaction sequence 4.
12) Citrate <=> (3S)-Citryl-CoA. Reaction R01322. No gene is listed for this step.
13) (3S)-Citryl-CoA <=> Oxaloacetate + Acetyl-CoA. Reaction R00354. No gene is listed for this step.

Reaction sequence 79 (genes listed for only part of it):
1) L-Methionine <=> S-Adenosyl-L-methionine. Reaction R00177 (LH86_01860), as in step 1 of reaction sequence 47.
2) S-Adenosyl-L-methionine <=> S-Adenosylmethioninamine. Reaction R00178. No gene is listed for this step.
3) S-Adenosylmethioninamine <=> 5'-Methylthioadenosine. Reaction R01920. No gene is listed for this step.
4) 5'-Methylthioadenosine <=> 5-Methylthio-D-ribose. 5'-Methylthioadenosine + H2O <=> Adenine + 5-Methylthio-D-ribose (R01401, EC 3.2.2.9). Catalysed by adenosylhomocysteine nucleosidase: LH86_09290.
5) 5-Methylthio-D-ribose <=> S-Methyl-5-thio-D-ribose 1-phosphate. ATP + 5-Methylthio-D-ribose <=> ADP + S-Methyl-5-thio-D-ribose 1-phosphate (R04143, EC 2.7.1.100). Catalysed by 5-methylthioribose kinase: LH86_21470.
  Alternative to steps 4-5: 5'-Methylthioadenosine <=> S-Methyl-5-thio-D-ribose 1-phosphate. 5'-Methylthioadenosine + Orthophosphate <=> Adenine + S-Methyl-5-thio-D-ribose 1-phosphate (R01402, EC 2.4.2.28). Catalysed by purine-nucleoside/S-methyl-5'-thioadenosine phosphorylase / adenosine deaminase: LH86_00330.
6) S-Methyl-5-thio-D-ribose 1-phosphate <=> S-Methyl-5-thio-D-ribulose 1-phosphate (R04420, EC 5.3.1.23). Catalysed by methylthioribose-1-phosphate isomerase: LH86_21475.
7) S-Methyl-5-thio-D-ribulose 1-phosphate <=> 2,3-Diketo-5-methylthiopentyl-1-phosphate. S-Methyl-5-thio-D-ribulose 1-phosphate <=> 2,3-Diketo-5-methylthiopentyl-1-phosphate + H2O (R07392, EC 4.2.1.109). Catalysed by methylthioribulose-1-phosphate dehydratase: LH86_12495.
8) 2,3-Diketo-5-methylthiopentyl-1-phosphate <=> 2-Hydroxy-3-keto-5-methylthiopentenyl-1-phosphate. Reaction R07393. No gene is listed for this step.
9) 2-Hydroxy-3-keto-5-methylthiopentenyl-1-phosphate <=> 1,2-Dihydroxy-5-(methylthio)pent-1-en-3-one. Reaction R07394. No gene is listed for this step.
  Alternative to steps 8-9: 2,3-Diketo-5-methylthiopentyl-1-phosphate <=> 1,2-Dihydroxy-5-(methylthio)pent-1-en-3-one. 2,3-Diketo-5-methylthiopentyl-1-phosphate + H2O <=> 1,2-Dihydroxy-5-(methylthio)pent-1-en-3-one + Orthophosphate (R07395, EC 3.1.3.77). Catalysed by enolase-phosphatase E1: LH86_21485.
10) 1,2-Dihydroxy-5-(methylthio)pent-1-en-3-one <=> 4-Methylthio-2-oxobutanoic acid. 1,2-Dihydroxy-5-(methylthio)pent-1-en-3-one + Oxygen <=> 4-Methylthio-2-oxobutanoic acid + Formate (R07364, EC 1.13.11.54). Catalysed by 1,2-dihydroxy-3-keto-5-methylthiopentene dioxygenase: LH86_21480.
11) 4-Methylthio-2-oxobutanoic acid <=> L-Methionine. 4-Methylthio-2-oxobutanoic acid + L-Glutamate <=> L-Methionine + 2-Oxoglutarate (R07396, EC 2.6.1.57). Catalysed by aromatic-amino-acid transaminase: LH86_06680.

Reaction sequence 80 (genes listed for only part of it):
1) D-Glyceraldehyde 3-phosphate + Pyruvate <=> 1-Deoxy-D-xylulose 5-phosphate. Pyruvate + D-Glyceraldehyde 3-phosphate <=> 1-Deoxy-D-xylulose 5-phosphate + CO2 (R05636, EC 2.2.1.7). Catalysed by 1-deoxy-D-xylulose-5-phosphate synthase: LH86_10240.
2) 1-Deoxy-D-xylulose 5-phosphate <=> 2-C-Methyl-D-erythritol 4-phosphate. 2-C-Methyl-D-erythritol 4-phosphate + NADP+ <=> 1-Deoxy-D-xylulose 5-phosphate + NADPH + H+ (R05688, EC 1.1.1.267). Catalysed by 1-deoxy-D-xylulose-5-phosphate reductoisomerase: LH86_09345.
3) 2-C-Methyl-D-erythritol 4-phosphate <=> 4-(Cytidine 5'-diphospho)-2-C-methyl-D-erythritol. 2-C-Methyl-D-erythritol 4-phosphate + CTP <=> 4-(Cytidine 5'-diphospho)-2-C-methyl-D-erythritol + Diphosphate (R05633, EC 2.7.7.60). Catalysed by 2-C-methyl-D-erythritol 4-phosphate cytidylyltransferase: LH86_00990.
4) 4-(Cytidine 5'-diphospho)-2-C-methyl-D-erythritol <=> 2-Phospho-4-(cytidine 5'-diphospho)-2-C-methyl-D-erythritol. 4-(Cytidine 5'-diphospho)-2-C-methyl-D-erythritol + ATP <=> 2-Phospho-4-(cytidine 5'-diphospho)-2-C-methyl-D-erythritol + ADP (R05634, EC 2.7.1.148). Catalysed by 4-diphosphocytidyl-2-C-methyl-D-erythritol kinase: LH86_17415.
5) 2-Phospho-4-(cytidine 5'-diphospho)-2-C-methyl-D-erythritol <=> 2-C-Methyl-D-erythritol 2,4-cyclodiphosphate. 2-Phospho-4-(cytidine 5'-diphospho)-2-C-methyl-D-erythritol <=> 2-C-Methyl-D-erythritol 2,4-cyclodiphosphate + CMP (R05637, EC 4.6.1.12). Catalysed by 2-C-methyl-D-erythritol 2,4-cyclodiphosphate synthase: ispF (LH86_00985).
6) 2-C-Methyl-D-erythritol 2,4-cyclodiphosphate <=> 1-Hydroxy-2-methyl-2-butenyl 4-diphosphate. 2-C-Methyl-D-erythritol 2,4-cyclodiphosphate + 2 Reduced ferredoxin <=> 1-Hydroxy-2-methyl-2-butenyl 4-diphosphate + H2O + 2 Oxidized ferredoxin (R08689, EC 1.17.7.1). Catalysed by (E)-4-hydroxy-3-methylbut-2-enyl-diphosphate synthase: LH86_21685. Alternatively: 1-Hydroxy-2-methyl-2-butenyl 4-diphosphate + H2O + Oxidized flavodoxin <=> 2-C-Methyl-D-erythritol 2,4-cyclodiphosphate + Reduced flavodoxin (R10859, EC 1.17.7.3). Catalysed by (E)-4-hydroxy-3-methylbut-2-enyl-diphosphate synthase: LH86_21685.
7) 1-Hydroxy-2-methyl-2-butenyl 4-diphosphate <=> Isopentenyl diphosphate. 1-Hydroxy-2-methyl-2-butenyl 4-diphosphate + 2 Reduced ferredoxin + 2 H+ <=> Isopentenyl diphosphate + 2 Oxidized ferredoxin + H2O (R05884, EC 1.17.7.4). Catalysed by 4-hydroxy-3-methylbut-2-en-1-yl diphosphate reductase: ispH (LH86_08780).
8) Isopentenyl diphosphate <=> Dimethylallyl diphosphate. Reaction R01123. No gene is listed for this step.

Reaction sequence 81 (genes listed for only part of it):
1) Oxaloacetate + Propanoyl-CoA <=> 2-Methylcitrate. Reaction R00931. No gene is listed for this step.
2) 2-Methylcitrate <=> 2-Methyl-trans-aconitate. Reaction R11263. No gene is listed for this step.
3) 2-Methyl-trans-aconitate <=> (Z)-But-2-ene-1,2,3-tricarboxylate. Reaction R11264. No gene is listed for this step.
4) (Z)-But-2-ene-1,2,3-tricarboxylate <=> (2S,3R)-3-Hydroxybutane-1,2,3-tricarboxylate. (2S,3R)-3-Hydroxybutane-1,2,3-tricarboxylate <=> (Z)-But-2-ene-1,2,3-tricarboxylate + H2O (R04425, EC 4.2.1.99). Catalysed by aconitate hydratase 2 / 2-methylisocitrate dehydratase: LH86_09135; aconitate hydratase A / 2-methylisocitrate dehydratase: LH86_16940.
5) (2S,3R)-3-Hydroxybutane-1,2,3-tricarboxylate <=> Succinate. (2S,3R)-3-Hydroxybutane-1,2,3-tricarboxylate <=> Pyruvate + Succinate (R00409, EC 4.1.3.30). Catalysed by isocitrate/methylisocitrate lyase: LH86_06470.
6) Succinate <=> Fumarate. Reaction R02164 (sdhA, sdhB, sdhC, sdhD, LH86_07245, LH86_07240, LH86_07235, LH86_07230), as in step 8 of reaction sequence 4.
7) Fumarate <=> (S)-Malate. Reaction R01082 (LH86_13410, LH86_09885, LH86_14365, fumC), as in step 9 of reaction sequence 4.
8) (S)-Malate <=> Oxaloacetate. Reaction R00342 (LH86_03030), as in step 10 of reaction sequence 4. Alternatively: Reaction R00361 (LH86_17570), as in step 10 of reaction sequence 4.

Reaction sequence 82 (genes listed for only part of it):
1) D-Glucuronate <=> D-Fructuronate (R01482, EC 5.3.1.12). Catalysed by glucuronate isomerase: LH86_07825.
2) D-Fructuronate <=> D-Mannonate. Reaction R02454. No gene is listed for this step.
3) D-Mannonate <=> 2-Dehydro-3-deoxy-D-gluconate. D-Mannonate <=> 2-Dehydro-3-deoxy-D-gluconate + H2O (R05606, EC 4.2.1.8). Catalysed by mannonate dehydratase: LH86_08005; mannonate dehydratase: LH86_21400.
4) 2-Dehydro-3-deoxy-D-gluconate <=> 2-Dehydro-3-deoxy-6-phospho-D-gluconate. ATP + 2-Dehydro-3-deoxy-D-gluconate <=> ADP + 2-Dehydro-3-deoxy-6-phospho-D-gluconate (R01541, EC 2.7.1.45). Catalysed by 2-dehydro-3-deoxygluconokinase: LH86_04715, LH86_04870.
5) 2-Dehydro-3-deoxy-6-phospho-D-gluconate <=> Pyruvate + D-Glyceraldehyde 3-phosphate. Reaction R05605 (LH86_18010, LH86_01815), as in step 4 of reaction sequence 50.

Reaction sequence 83 (genes listed for only part of it):
1) D-Galacturonate <=> D-Tagaturonate (R01983, EC 5.3.1.12). Catalysed by glucuronate isomerase: LH86_07825.
2) D-Tagaturonate <=> D-Altronate. Reaction R02555. No gene is listed for this step.
3) D-Altronate <=> 2-Dehydro-3-deoxy-D-gluconate. D-Altronate <=> 2-Dehydro-3-deoxy-D-gluconate + H2O (R01540, EC 4.2.1.7). Catalysed by altronate hydrolase: LH86_07830.
4) 2-Dehydro-3-deoxy-D-gluconate <=> 2-Dehydro-3-deoxy-6-phospho-D-gluconate. Reaction R01541 (LH86_04715, LH86_04870), as in step 4 of reaction sequence 82.
5) 2-Dehydro-3-deoxy-6-phospho-D-gluconate <=> Pyruvate + D-Glyceraldehyde 3-phosphate. Reaction R05605 (LH86_18010, LH86_01815), as in step 4 of reaction sequence 50.

Reaction sequence 84 (genes listed for only part of it):
1) L-Methionine <=> S-Adenosyl-L-methionine. Reaction R00177 (LH86_01860), as in step 1 of reaction sequence 47.
2) S-Adenosyl-L-methionine <=> S-Adenosyl-L-homocysteine. Reaction R10404. No gene is listed for this step.
3) S-Adenosyl-L-homocysteine <=> S-Ribosyl-L-homocysteine. S-Adenosyl-L-homocysteine + H2O <=> S-Ribosyl-L-homocysteine + Adenine (R00194, EC 3.2.2.9). Catalysed by adenosylhomocysteine nucleosidase: LH86_09290.
4) S-Ribosyl-L-homocysteine <=> L-Homocysteine. S-Ribosyl-L-homocysteine <=> (S)-4,5-Dihydroxypentane-2,3-dione + L-Homocysteine (R01291, EC 4.4.1.21). Catalysed by S-ribosylhomocysteine lyase: LH86_00775.
5) L-Homocysteine <=> L-Cystathionine. Reaction R10305. No gene is listed for this step.
6) L-Cystathionine <=> L-Cysteine. L-Cystathionine + H2O <=> L-Cysteine + Ammonia + 2-Oxobutanoate (R01001, EC 4.4.1.1). Catalysed by cystathionine gamma-lyase: LH86_15770.

Reaction sequence 85 (genes listed for only part of it):
1) L-Lysine <=> Cadaverine. L-Lysine <=> Cadaverine + CO2 (R00462, EC 4.1.1.18). Catalysed by lysine decarboxylase: LH86_09410.
2) Cadaverine <=> 5-Aminopentanal. Cadaverine + 2-Oxoglutarate <=> 5-Aminopentanal + L-Glutamate (R12214, EC 2.6.1.82). Catalysed by putrescine aminotransferase: LH86_07900.
3) 5-Aminopentanal <=> 5-Aminopentanoate. 5-Aminopentanal + NAD+ + H2O <=> 5-Aminopentanoate + NADH + H+ (R12215, EC 1.2.1.19). Catalysed by aminobutyraldehyde dehydrogenase: LH86_15685.
4) 5-Aminopentanoate <=> 5-Oxopentanoate. Reaction R02274. No gene is listed for this step.
5) 5-Oxopentanoate <=> Glutarate. 5-Oxopentanoate + NAD+ + H2O <=> Glutarate + NADH + H+ (R02401, EC 1.2.1.20). Catalysed by succinate-semialdehyde dehydrogenase / glutarate-semialdehyde dehydrogenase: gabD (LH86_01445), gabD (LH86_03055).
6) Glutarate + 2-Oxoglutarate <=> (S)-2-Hydroxyglutarate + Succinate. Reaction R12216. No gene is listed for this step.
7) (S)-2-Hydroxyglutarate <=> 2-Oxoglutarate. Reaction R12217. No gene is listed for this step.

Reaction sequence 86 (genes listed for only part of it):
1) AMP <=> IMP. Reaction R00181. No gene is listed for this step.
2) IMP <=> Inosine. IMP + H2O <=> Inosine + Orthophosphate (R01126, EC 3.1.3.5, 3.1.3.-). Catalysed by 5'-nucleotidase: LH86_10960; 5'/3'-nucleotidase: surE (LH86_00975), LH86_11435; 5'-nucleotidase / UDP-sugar diphosphatase: ushA (LH86_21225); GMP/IMP 5'-nucleotidase: LH86_03745.
3) From the substrate of step 1: AMP <=> Adenosine. AMP + H2O <=> Adenosine + Orthophosphate (R00183, EC 3.1.3.5). Catalysed by 5'-nucleotidase: LH86_10960; 5'/3'-nucleotidase: surE, LH86_11435; 5'-nucleotidase / UDP-sugar diphosphatase: ushA.
4) Adenosine <=> Inosine. Adenosine + H2O <=> Inosine + Ammonia (R01560, EC 3.5.4.4). Catalysed by adenosine deaminase: LH86_14300; purine-nucleoside/S-methyl-5'-thioadenosine phosphorylase / adenosine deaminase: LH86_00330.
5) Inosine <=> Hypoxanthine. Inosine + Orthophosphate <=> Hypoxanthine + alpha-D-Ribose 1-phosphate (R01863, EC 2.4.2.1). Catalysed by purine-nucleoside phosphorylase: LH86_11885; purine-nucleoside phosphorylase: deoD (LH86_08575), deoD (LH86_19040); purine-nucleoside/S-methyl-5'-thioadenosine phosphorylase / adenosine deaminase: LH86_00330; purine/pyrimidine-nucleoside phosphorylase: LH86_10085.
6) Hypoxanthine <=> Xanthine. Reaction R01768 or R01769. No gene is listed for this step.
7) Xanthine <=> Urate. Reaction R02103 or R02107. No gene is listed for this step.

Reaction sequence 87 (genes listed for only part of it):
1) L-Glutamate <=> 4-Aminobutanoate. Reaction R00261. No gene is listed for this step.
2) 4-Aminobutanoate <=> Succinate semialdehyde. 4-Aminobutanoate + 2-Oxoglutarate <=> Succinate semialdehyde + L-Glutamate (R01648, EC 2.6.1.19). Catalysed by 4-aminobutyrate aminotransferase: LH86_04005.
3) Succinate semialdehyde <=> Succinate. Succinate semialdehyde + NAD+ + H2O <=> Succinate + NADH + H+ (R00713, EC 1.2.1.16, 1.2.1.24). Catalysed by succinate-semialdehyde dehydrogenase / glutarate-semialdehyde dehydrogenase: gabD; succinate-semialdehyde dehydrogenase: LH86_16490. Alternatively: Succinate semialdehyde + NADP+ + H2O <=> Succinate + NADPH + H+ (R00714, EC 1.2.1.16, 1.2.1.79). Catalysed by succinate-semialdehyde dehydrogenase / glutarate-semialdehyde dehydrogenase: gabD; succinate-semialdehyde dehydrogenase: LH86_16490.

Reaction sequence 88 (genes listed for only part of it):
1) Tetrahydrofolate <=> 5,10-Methylenetetrahydrofolate. 5,10-Methylenetetrahydrofolate + Glycine + H2O <=> Tetrahydrofolate + L-Serine (R00945, EC 2.1.2.1). Catalysed by glycine hydroxymethyltransferase: LH86_21855.
2) 5,10-Methylenetetrahydrofolate <=> 5,10-Methenyltetrahydrofolate. 5,10-Methylenetetrahydrofolate + NADP+ <=> 5,10-Methenyltetrahydrofolate + NADPH (R01220, EC 1.5.1.5). Catalysed by methylenetetrahydrofolate dehydrogenase (NADP+) / methenyltetrahydrofolate cyclohydrolase: LH86_10675.
3) 5,10-Methenyltetrahydrofolate <=> 10-Formyltetrahydrofolate. 5,10-Methenyltetrahydrofolate + H2O <=> 10-Formyltetrahydrofolate + H+ (R01655, EC 3.5.4.9). Catalysed by methylenetetrahydrofolate dehydrogenase (NADP+) / methenyltetrahydrofolate cyclohydrolase: LH86_10675.
4) 10-Formyltetrahydrofolate <=> Tetrahydrofolate. Reaction R00943. No gene is listed for this step.

Reaction sequence 89 (genes listed for only part of it):
1) Pyruvate <=> (R)-2-Methylmalate. Reaction R07399. No gene is listed for this step.
2) (R)-2-Methylmalate <=> 2-Methylmaleate. (R)-2-Methylmalate <=> 2-Methylmaleate + H2O (R03896, EC 4.2.1.35). Catalysed by 3-isopropylmalate/(R)-2-methylmalate dehydratase large subunit: LH86_08920, LH86_16230; 3-isopropylmalate/(R)-2-methylmalate dehydratase small subunit: leuD, LH86_16235.
3) 2-Methylmaleate <=> D-erythro-3-Methylmalate. 2-Methylmaleate + H2O <=> D-erythro-3-Methylmalate (R03898, EC 4.2.1.35). Catalysed by 3-isopropylmalate/(R)-2-methylmalate dehydratase large subunit: LH86_08920, LH86_16230; 3-isopropylmalate/(R)-2-methylmalate dehydratase small subunit: leuD, LH86_16235.
4) D-erythro-3-Methylmalate <=> 2-Oxobutanoate. 2-Oxobutanoate + CO2 + NADH + H+ <=> D-erythro-3-Methylmalate + NAD+ (R00994, EC 1.1.1.85). Catalysed by 3-isopropylmalate dehydrogenase: LH86_08925.

Reaction sequence 90 (genes listed for only part of it):
1) Dimethylallyl diphosphate + Isopentenyl diphosphate <=> Geranyl diphosphate. Dimethylallyl diphosphate + Isopentenyl diphosphate <=> Diphosphate + Geranyl diphosphate (R01658, EC 2.5.1.1). Catalysed by farnesyl diphosphate synthase: LH86_10245.
2) Geranyl diphosphate + Isopentenyl diphosphate <=> trans,trans-Farnesyl diphosphate. Geranyl diphosphate + Isopentenyl diphosphate <=> Diphosphate + trans,trans-Farnesyl diphosphate (R02003, EC 2.5.1.10). Catalysed by farnesyl diphosphate synthase: LH86_10245.
3) trans,trans-Farnesyl diphosphate + Isopentenyl diphosphate <=> Geranylgeranyl diphosphate. Reaction R02061. No gene is listed for this step.

Reaction sequence 91 (genes listed for only part of it):
1) L-Arginine <=> Agmatine. L-Arginine <=> Agmatine + CO2 (R00566, EC 4.1.1.19). Catalysed by arginine decarboxylase: LH86_01855.
2) Agmatine <=> Putrescine. Agmatine + H2O <=> Putrescine + Urea (R01157, EC 3.5.3.11). Catalysed by agmatinase: LH86_01850.
3) New starting compound: S-Adenosyl-L-methionine <=> S-Adenosylmethioninamine. Reaction R00178. No gene is listed for this step.
4) S-Adenosylmethioninamine + Putrescine <=> Spermidine. Reaction R01920. No gene is listed for this step.

Reaction sequence 92 (genes listed for only part of it):
1) Triacylglycerol <=> 1,2-Diacyl-sn-glycerol. Triacylglycerol + H2O <=> 1,2-Diacyl-sn-glycerol + Fatty acid (R02250, EC 3.1.1.3). Catalysed by triacylglycerol lipase: LH86_00140.
2) 1,2-Diacyl-sn-glycerol <=> 1-Acylglycerol. 1,2-Diacyl-sn-glycerol + H2O <=> 1-Acylglycerol + Fatty acid (R02687, EC 3.1.1.3). Catalysed by triacylglycerol lipase: LH86_00140.
3) 1-Acylglycerol <=> Glycerol. Reaction R01351. No gene is listed for this step.

Reaction sequence 93 (genes listed for only part of it):
1) GMP <=> Guanosine. GMP + H2O <=> Guanosine + Orthophosphate (R01227, EC 3.1.3.5, 3.1.3.-). Catalysed by 5'-nucleotidase: LH86_10960; 5'/3'-nucleotidase: surE, LH86_11435; 5'-nucleotidase / UDP-sugar diphosphatase: ushA; GMP/IMP 5'-nucleotidase: LH86_03745.
2) Guanosine <=> Guanine. Guanosine + Orthophosphate <=> Guanine + alpha-D-Ribose 1-phosphate (R02147, EC 2.4.2.1). Catalysed by purine-nucleoside phosphorylase: LH86_11885; purine-nucleoside phosphorylase: deoD; purine-nucleoside/S-methyl-5'-thioadenosine phosphorylase / adenosine deaminase: LH86_00330; purine/pyrimidine-nucleoside phosphorylase: LH86_10085.
3) Guanine <=> Xanthine. Reaction R01676. No gene is listed for this step.
4) Xanthine <=> Urate. Reaction R02103 or R02107. No gene is listed for this step.

Reaction sequence 94 (genes listed for only part of it):
1) Sedoheptulose 7-phosphate <=> D-glycero-alpha-D-manno-Heptose 7-phosphate (R09769, EC 5.3.1.28). Catalysed by D-sedoheptulose 7-phosphate isomerase: gmhA.
2) D-glycero-alpha-D-manno-Heptose 7-phosphate <=> D-glycero-alpha-D-manno-Heptose 1,7-bisphosphate. Reaction R09770. No gene is listed for this step.
3) D-glycero-alpha-D-manno-Heptose 1,7-bisphosphate <=> D-glycero-alpha-D-manno-Heptose 1-phosphate. D-glycero-alpha-D-manno-Heptose 1,7-bisphosphate + H2O <=> D-glycero-alpha-D-manno-Heptose 1-phosphate + Orthophosphate (R09771, EC 3.1.3.83). Catalysed by D-glycero-D-manno-heptose 1,7-bisphosphate phosphatase: LH86_09485.
4) D-glycero-alpha-D-manno-Heptose 1-phosphate <=> GDP-D-glycero-alpha-D-manno-heptose. Reaction R09772. No gene is listed for this step.

Further reactions:
  3-Oxopropanoate <=> 3-Hydroxypropanoate. 3-Hydroxypropanoate + NADP+ <=> 3-Oxopropanoate + NADPH + H+ (R09289, EC 1.1.1.-). Catalysed by 3-hydroxy acid dehydrogenase / malonic semialdehyde reductase: LH86_15230.
  3-Hydroxypropionyl-CoA <=> Propenoyl-CoA. 3-Hydroxypropionyl-CoA <=> Propenoyl-CoA + H2O (R03045, EC 4.2.1.17). Catalysed by enoyl-CoA hydratase: LH86_15470; 3-hydroxyacyl-CoA dehydrogenase / enoyl-CoA hydratase / 3-hydroxybutyryl-CoA epimerase: fadJ; 3-hydroxyacyl-CoA dehydrogenase / enoyl-CoA hydratase / 3-hydroxybutyryl-CoA epimerase / enoyl-CoA isomerase: fadB.

The pathway described above: Metabolic pathways - Cedecea neteri ND14a
KEGG pathway cen01100
